a_aceti (swaldherr/dfba-microbedesign-leuven2023), a genome-scale metabolic model of Acetobacter aceti: subsystems with one or two reactions
The model file names no subsystems; reactions are grouped by the subsystem or pathway that their identifiers have in BiGG, VMH, KEGG or MetaCyc, so a group may be only a fragment of its pathway.

Biosynthesis of siderophore group nonribosomal peptides
1. Isochorismate pyruvate-hydrolase, EC 3.3.2.1
   H2O + Isochorismate -> Pyruvate + 2,3-Dihydroxy-2,3-dihydrobenzoate  (cytosol)
   Genes: fig|435.5.peg.2880 or A0U92_12695 or fig|435.5.peg.2883 or A0U92_12705

Caprolactam degradation
1. Cyclohexanone,NADPH:oxygen oxidoreductase (6-hydroxylating 1,2-lactonizing), EC 1.14.13.22
   NADPH + O2 + H+ + Cyclohexanone -> H2O + NADP + 2-Oxepanone  (cytosol)
   Genes: fig|435.5.peg.495 or A0U92_02125
2. epsilon-Caprolactone lactonohydrolase, EC 3.1.1.-, 3.1.1.17
   H2O + 2-Oxepanone <-> H+ + 6-Hydroxyhexanoate  (cytosol)
   Genes: fig|435.5.peg.3747 or A0U92_16485

glycerol-3-phosphate to cytochrome bo oxidase electron transfer
1. sn-glycerol 3-phosphate:ubiquinone-8 oxidoreductase, EC 1.1.5.3, 1.1.99.5
   Glycerol-3-phosphate + Ubiquinone-8 -> Glycerone-phosphate + Ubiquinol-8  (cytosol)
   Genes: fig|435.5.peg.2431 or A0U92_10700
2. anaerobic glycerol-3-phosphate dehydrogenase, EC 1.1.5.3, 1.1.99.5
   Glycerol-3-phosphate + 2-Demethylmenaquinone 8 -> Glycerone-phosphate + 2-Demethylmenaquinol 8  (cytosol)
   Genes: fig|435.5.peg.2431 or A0U92_10700

superpathway of (Kdo)2-lipid A biosynthesis
1. D-arabinose-5-phosphate aldose-ketose-isomerase, EC 5.3.1.13
   D-Arabinose5-phosphate <-> D-Ribulose5-phosphate  (cytosol)
   Genes: fig|435.5.peg.873 or A0U92_03800

(aminomethyl)phosphonate degradation
1. diphosphate phosphohydrolase, EC 3.6.1.1
   H2O + PPi -> 2 Phosphate + H+  (cytosol)
   Genes: fig|435.5.peg.30 or A0U92_00145

Inositol phosphate metabolism
1. 1D-myo-Inositol 1-phosphate phosphohydrolase, EC 3.1.3.25
   H2O + Inositol 1-phosphate -> Phosphate + L-Inositol  (cytosol)
   Genes: fig|435.5.peg.3198 or A0U92_14050 or fig|435.5.peg.1578 or A0U92_06850 or fig|435.5.peg.1958 or A0U92_08565
2. 1D-myo-Inositol 4-phosphate phosphohydrolase, EC 3.1.3.25
   H2O + Inositol 4-phosphate -> Phosphate + L-Inositol  (cytosol)
   Genes: fig|435.5.peg.3198 or A0U92_14050 or fig|435.5.peg.1578 or A0U92_06850 or fig|435.5.peg.1958 or A0U92_08565

Fatty Acid Degradation
1. (S)-3-Hydroxybutanoyl-CoA:NAD+ oxidoreductase, EC 1.1.1.211, 1.1.1.35
   NAD + (S)-3-Hydroxybutyryl-CoA <-> NADH + H+ + Acetoacetyl-CoA  (cytosol)
   Genes: fig|435.5.peg.515 or A0U92_02205 or fig|435.5.peg.3446 or A0U92_15175
2. (S)-3-Hydroxybutanoyl-CoA hydro-lyase, EC 4.2.1.-, 4.2.1.17, 4.2.1.55
   (S)-3-Hydroxybutyryl-CoA <-> H2O + Crotonyl-CoA  (cytosol)
   Genes: fig|435.5.peg.3446 or A0U92_15175

poly(ribitol phosphate) wall teichoic acid biosynthesis I (B. subtilis)
1. UDP-N-acetyl-D-mannosamine:N-acetyl-beta-D-glucosaminyldiphosphoundecaprenol beta-1,4-N-acetylmannosaminyltransferase, EC 2.4.1.187
   UDP-N-acetyl-D-mannosamine + Undecaprenyl diphospho N-acetyl-glucosamine <-> UDP + N-Acetyl-beta-D-mannosaminyl-1,4-N-acetyl-D- glucosaminyldiphosphoundecaprenol  (cytosol)
   Genes: fig|435.5.peg.2497 or A0U92_10970

Aminobenzoate degradation
1. vanillate:oxygen oxidoreductase (demethylating), EC 1.14.13.82
   NADH + O2 + H+ + Vanillate -> H2O + NAD + Formaldehyde + Protocatechuate  (cytosol)
   Genes: fig|435.5.peg.3166 or A0U92_13915 or fig|435.5.peg.2819 or A0U92_12415

Cyanoamino acid metabolism
1. (5-Glutamyl)-peptide:amino-acid 5-glutamyltransferase, EC 2.3.2.2
   L-Glutamate + L-3-Cyanoalanine <-> H2O + gamma-Glutamyl-beta-cyanoalanine  (cytosol)
   Genes: fig|435.5.peg.2576 or A0U92_11340 or fig|435.5.peg.2273 or A0U92_09990 or fig|435.5.peg.533 or A0U92_02285 or fig|435.5.peg.2456 or A0U92_10790

L-lysine biosynthesis I
1. L-Aspartate-4-semialdehyde hydro-lyase (adding pyruvate and cyclizing), EC 4.2.1.52
   Pyruvate + L-Aspartate4-semialdehyde -> 2 H2O + H+ + Dihydrodipicolinate  (cytosol)
   Genes: fig|435.5.peg.1582 or A0U92_06870 or fig|435.5.peg.1622 or fig|435.5.peg.1623

glycerol degradation I
1. glycerol transport in/out via diffusion reversible
   Glycerol [cytosol] <-> Glycerol [extracellular]
   Genes: fig|435.5.peg.2430 or A0U92_10695

superpathway of phospholipid biosynthesis I (bacteria)
1. acyl-CoA:sn-glycerol-3-phosphate 1-O-acyltransferase, EC 2.3.1.15
   Glycerol-3-phosphate + strcoa -> CoA + 1-octadecanoyl-sn-glycerol 3-phosphate  (cytosol)
   Genes: (fig|435.5.peg.2130 or A0U92_09335) and (fig|435.5.peg.3203 or A0U92_14080)

Carbon fixation in photosynthetic organisms
1. Sedoheptulose 1,7-bisphosphate D-glyceraldehyde-3-phosphate-lyase, EC 4.1.2.-, 4.1.2.13
   Sedoheptulose 1,7-bisphosphate <-> Glycerone-phosphate + D-Erythrose4-phosphate  (cytosol)
   Genes: fig|435.5.peg.1067 or A0U92_04650
2. D-Fructose 6-phosphate:D-glyceraldehyde-3-phosphate glycolaldehyde transferase, EC 2.2.1.1
   D-fructose-6-phosphate + Glyceraldehyde3-phosphate <-> D-Xylulose5-phosphate + D-Erythrose4-phosphate  (cytosol)
   Genes: fig|435.5.peg.2644 or A0U92_11635 or fig|435.5.peg.472 or A0U92_02040

L-idonate degradation
1. D-Gluconate:NADP+ 5-oxidoreductase, EC 1.1.1.69
   NADP + GLCN <-> NADPH + H+ + 5-Dehydrogluconate  (cytosol)
   Genes: fig|435.5.peg.1346 or A0U92_05865

superoxide radicals degradation
1. Superoxide:superoxide oxidoreductase, EC 1.15.1.1
   O2 + H2O2 -> 2 H+ + 2 O2-  (cytosol)
   Genes: fig|435.5.peg.2784 or A0U92_12260

TCA cycle VII (acetate-producers)
1. FAD-dependent malate dehydrogenase, EC 1.1.5.4, 1.1.99.16
   L-Malate + Ubiquinone-8 -> Oxaloacetate + Ubiquinol-8  (cytosol)
   Genes: fig|435.5.peg.1433 or A0U92_06205

Lysine degradation
1. L-Lysine 2,3-aminomutase, EC 5.4.3.2
   L-Lysine <-> L-beta-Lysine  (cytosol)
   Genes: fig|435.5.peg.2014 or A0U92_08820
2. 6-Amino-2-oxohexanoate cyclation
   2-Oxo-6-aminocaproate -> H2O + H+ + delta1-Piperideine-2-carboxylate  (cytosol)

Aminoacyl-tRNA biosynthesis
1. L-Proline:tRNA(Pro) ligase (AMP-forming), EC 6.1.1.15
   ATP + L-Proline + tRNA(Pro) -> PPi + AMP + 2 H+ + L-Prolyl-tRNA(Pro)  (cytosol)
   Genes: fig|435.5.peg.2519 or A0U92_11070

rubber biosynthesis
1. Farnesyl diphosphate:Isopentenyl diphosphate farnesyl cistransferase, EC 2.5.1.-
   Isopentenyldiphosphate + Farnesyldiphosphate -> PPi + H+ + trans,trans,cis-Geranylgeranyl diphosphate  (cytosol)
   Genes: fig|435.5.peg.2768 or A0U92_12190

Lipid A-core biosynthesis (E. coli K-12)
1. heptosyltransferase I (LPS core synthesis), EC 2.4.-.-
   kdo2-lipid a + 3 H+ + ADP-L-glycero-D-manno-heptose -> ADP + heptosyl-kdo2-lipidA  (cytosol)
2. heptosyltransferase II (LPS core synthesis), EC 2.-.-.-
   ADP-L-glycero-D-manno-heptose + heptosyl-kdo2-lipidA <-> ADP + heptosyl-heptosyl-kdo2-lipidA  (cytosol)
   Genes: fig|435.5.peg.3641 or A0U92_16025 or fig|435.5.peg.1139 or A0U92_04960

formaldehyde oxidation II (glutathione-dependent)
1. S-(hydroxymethyl)glutathione:NADP+ oxidoreductase, EC 1.1.1.284
   NADP + S-(Hydroxymethyl)glutathione <-> NADPH + H+ + S-Formylglutathione  (cytosol)
   Genes: fig|435.5.peg.1039 or A0U92_04530

heterolactic fermentation
1. rxn11040, EC 1.1.1.343, 1.1.1.44
   NAD + 6-Phospho-D-gluconate -> NADH + CO2 + D-Ribulose5-phosphate  (cytosol)
   Genes: fig|435.5.peg.2642 or A0U92_11625

ATP biosynthesis
1. F(1)-ATPase, EC 3.6.3.14, 7.1.2.2
   ADP [cytosol] + Phosphate [cytosol] + 4 H+ [extracellular] <-> H2O [cytosol] + ATP [cytosol] + 3 H+ [cytosol]
   Genes: (fig|435.5.peg.1751 or A0U92_07610) and (fig|435.5.peg.3033 or A0U92_13370) and (fig|435.5.peg.3030 or A0U92_13355) and (fig|435.5.peg.3031 or A0U92_13360) and (fig|435.5.peg.3029 or A0U92_13350) and (fig|435.5.peg.3032 or A0U92_13365)
2. coupling factors (F0, F1 and CF1), EC 3.6.3.14, 7.1.2.2
   ADP [cytosol] + Phosphate [cytosol] + 4 H+ [extracellular] -> H2O [cytosol] + ATP [cytosol] + 3 H+ [cytosol]

adenosylcobalamin biosynthesis II (aerobic)
1. S-adenosyl-L-methionine:uroporphyrinogen-III C-methyltransferase, EC 2.1.1.107
   S-Adenosyl-L-methionine + UroporphyrinogenIII <-> S-Adenosyl-homocysteine + H+ + Precorrin 1  (cytosol)
   Genes: fig|435.5.peg.1605 or A0U92_06975
2. S-adenosyl-L-methionine:precorrin-1 C-methyltransferase, EC 2.1.1.107
   S-Adenosyl-L-methionine + Precorrin 1 <-> S-Adenosyl-homocysteine + Precorrin 2  (cytosol)
   Genes: fig|435.5.peg.1605 or A0U92_06975

D-Alanine metabolism
1. alanine racemase, EC 5.1.1.1
   L-Alanine <-> D-Alanine  (cytosol)
   Genes: fig|435.5.peg.694 or A0U92_03010 or fig|435.5.peg.2894 or A0U92_12755
2. D-AlanineD-Alanine ligase (ADP-forming), EC 6.3.2.4
   ATP + 2 D-Alanine -> ADP + Phosphate + H+ + Ala-Ala  (cytosol)
   Genes: fig|435.5.peg.915 or A0U92_03990

aerobic respiration I (cytochrome c)
1. dihydronicotinamide adenine dinucleotide-coenzyme Q reductase, EC 1.6.5.2, 1.6.5.3, 1.6.5.9
   NADH + H+ + Ubiquinone-8 -> NAD + Ubiquinol-8  (cytosol)
   Genes: fig|435.5.peg.2821 or A0U92_12425 or fig|435.5.peg.1259 or A0U92_05495 or fig|435.5.peg.1882 or A0U92_08210 or fig|435.5.peg.509 or A0U92_02175
2. fumarate reductase complex (i.e. FRD, involved in anaerobic respiration, repressed in aerobic respiration), EC 1.3.5.1, 1.3.99.1
   Succinate + Ubiquinone-8 <-> Fumarate + Ubiquinol-8  (cytosol)
   Genes: ((fig|435.5.peg.3043 or A0U92_13415) and (fig|435.5.peg.3042 or A0U92_13410)) or ((fig|435.5.peg.754 or fig|435.5.peg.3044 or A0U92_13420) and (fig|435.5.peg.3045 or A0U92_13425)) or fig|435.5.peg.754 or fig|435.5.peg.3044 or A0U92_13420

acetoin degradation
1. acetyl-CoA:acetoin O-acetyltransferase, EC 2.3.1.190
   NAD + CoA + ACTN <-> NADH + Acetyl-CoA + H+ + Acetaldehyde  (cytosol)
   Genes: fig|435.5.peg.11 or A0U92_00055 or fig|435.5.peg.10 or A0U92_00050

enterobacterial common antigen biosynthesis
1. UDP-N-acetyl-D-glucosamine:undecaprenyl-phosphate N-acetyl-D-glucosamine phosphotransferase, EC 2.7.8.33
   UDP-N-acetylglucosamine + Undecaprenylphosphate <-> UMP + Undecaprenyl diphospho N-acetyl-glucosamine  (cytosol)
   Genes: fig|435.5.peg.2730 or A0U92_12030

pyruvate to cytochrome bo oxidase electron transfer
1. pyruvic (cytochrome b1) dehydrogenase, EC 1.2.2.2, 1.2.5.1
   H2O + Pyruvate + Ubiquinone-8 -> CO2 + Acetate + Ubiquinol-8  (cytosol)
   Genes: fig|435.5.peg.3448 or A0U92_15180

Carbon fixation pathways in prokaryotes
1. Succinate:(acceptor) oxidoreductase, EC 1.3.99.1
   Fumarate + FADH2 -> FAD + Succinate + H+  (cytosol)
   Genes: fig|435.5.peg.3042 or A0U92_13410 or fig|435.5.peg.3043 or A0U92_13415 or ((fig|435.5.peg.754 or fig|435.5.peg.3044 or A0U92_13420) and (fig|435.5.peg.3045 or A0U92_13425))

trehalose biosynthesis I
1. UDPglucose:D-glucose-6-phosphate 1-alpha-D-glucosyltransferase, EC 2.4.1.15
   UDP-glucose + D-glucose-6-phosphate <-> UDP + Trehalose 6-phosphate  (cytosol)
   Genes: fig|435.5.peg.2969 or A0U92_13090

arsenic detoxification (mammals)
1. arsenite transporter via uniport
   Arsenite [cytosol] <-> Arsenite [extracellular]
   Genes: fig|435.5.peg.705 or A0U92_03050

superpathway of histidine, purine, and pyrimidine biosynthesis
1. (S)-dihydroorotate:quinone oxidoreductase, EC 1.3.3.1, 1.3.5.2
   S-Dihydroorotate + Ubiquinone-8 -> Orotate + Ubiquinol-8  (cytosol)
   Genes: fig|435.5.peg.329 or A0U92_01425

9-decynoate biosynthesis
1. acyl-[acyl-carrier-protein] synthetase  (n-C10:0), EC 6.2.1.20
   ATP + Decanoate + ACP -> PPi + AMP + H+ + Decanoyl-ACP  (cytosol)
   Genes: fig|435.5.peg.1453 or A0U92_06295 or fig|435.5.peg.3765 or A0U92_16550

pyruvate fermentation to ethanol II
1. pyruvate carboxy-lyase (acetaldehyde-forming), EC 4.1.1.1
   Pyruvate + H+ -> CO2 + Acetaldehyde  (cytosol)
   Genes: fig|435.5.peg.1068 or A0U92_04655

pentose phosphate pathway (oxidative branch) I
1. D-glucose-6-phosphate:NADP+ 1-oxidoreductase, EC 1.1.1.363, 1.1.1.49
   NADP + D-glucose-6-phosphate <-> NADPH + H+ + 6-phospho-D-glucono-1-5-lactone  (cytosol)
   Genes: fig|435.5.peg.2451 or A0U92_10775

thiamine diphosphate biosynthesis I (E. coli)
1. thiamin phosphate synthase, EC 2.5.1.3
   2 H+ + 4-Amino-2-methyl-5-diphosphomethylpyrimidine + (2R,5Z)-4-methyl-5-[2-(phosphonatooxy)ethylidene]-2,5-dihydro-1,3-thiazole-2-carboxylate -> CO2 + PPi + Thiamine phosphate  (cytosol)
   Genes: fig|435.5.peg.1972 or A0U92_08630 or fig|435.5.peg.2146 or A0U92_09410

molybdenum cofactor biosynthesis
1. rxn45996_c0, EC 4.6.1.17
   H2O + (8S)-3',8-cyclo-7,8-dihydroguanosine 5'-triphosphate <-> PPi + 8-amino-2,12,12-trihydroxy-4,4a,5a,6,9,10,11,11a,12,12a-decahydro-[1,3,2]dioxaphosphinino[4',5':5,6]pyrano[3,2-g]pteridine 2-oxide  (cytosol)
   Genes: fig|435.5.peg.2395 or A0U92_10550

thiazole biosynthesis II (aerobic bacteria)
1. ATP:[ThiS] adenylyltransferase, EC 2.7.7.73, 2.7.7.M15
   PPi + Adenylated-ThiS-Proteins -> ATP + C-terminal Gly-Gly residue  (cytosol)
   Genes: fig|435.5.peg.287 or A0U92_01230
2. thiazole synthase, EC 2.8.1.10
   2 H2O + H+ + (2R,5Z)-4-methyl-5-[2-(phosphonatooxy)ethylidene]-2,5-dihydro-1,3-thiazole-2-carboxylate + C-terminal Gly-Gly residue -> 1-deoxy-D-xylulose5-phosphate + Iminoglycine + C-terminal Gly-NH-CH(2)-C(O)SH residue  (cytosol)
   Genes: fig|435.5.peg.2145 or A0U92_09405

biotin biosynthesis II
1. L-lysine:8-amino-7-oxononanoate aminotransferase, EC 2.6.1.105
   L-Lysine + 8-Amino-7-oxononanoate <-> 7-8-Diaminononanoate + Allysine  (cytosol)
   Genes: fig|435.5.peg.3002 or A0U92_13225

pyruvate fermentation to acetate and lactate I
1. pyruvate:NAD+ 2-oxidoreductase (CoA-acetylating), EC 1.2.1.-, 1.2.1.M10, 1.2.4.1
   NAD + CoA + Pyruvate -> NADH + CO2 + Acetyl-CoA  (cytosol)
   Genes: fig|435.5.peg.1616 or A0U92_07030 or fig|435.5.peg.1617 or A0U92_07035 or fig|435.5.peg.1614 or A0U92_07020 or fig|435.5.peg.1615 or A0U92_07025

L-lysine degradation VII
1. RXN-8243
   H2O2 + 2-Oxo-6-aminocaproate -> H2O + CO2 + 5-Aminopentanoate  (cytosol)

pyridoxal 5'-phosphate biosynthesis II
1. pyridoxal 5'-phosphate synthase (glutamine hydrolyzing), EC 4.3.3.6
   L-Glutamine + ribose-5-phosphate + Glyceraldehyde3-phosphate -> 3 H2O + Phosphate + Pyridoxal phosphate + L-Glutamate + H+  (cytosol)